Path2Models BMID000000141338: Chlorocyclohexane and chlorobenzene degradation
Organism: Croceibacter atlanticus (strain ATCC BAA-628 / HTCC2559 / KCTC 12090)
2 reactions and 5 genes.
The model assigns no subsystems; reactions are grouped by the KEGG pathway of their KEGG reaction, so a group may be only a fragment of its pathway. Arrows are two-way because the pipeline did not curate directions.

reaction | equation | compartment | EC | gene rule | PMID
MNXR9912_i: Chloroacetic acid halidohydrolase | H(+) + glycolate + Cl(-) <=> chloroacetate + H2O | intracellular | 3.8.1.10, 3.8.1.2, 3.8.1.3, 3.8.1.9 | CA2559_RS10365 or MetaCyc_GHTE_1146_MONOMER or MetaCyc_GHTE_2110_MONOMER or MetaCyc_GHTE_2560_MONOMER | -
MNXR6760_i: 2-Chloro-2,5-dihydro-5-oxofuran-2-acetate lyase (decyclizing) | H(+) + 3-chloro-cis,cis-muconate(2-) <=> (2-chloro-5-oxo-2,5-dihydro-2-furyl)acetate | intracellular | 5.5.1.7 | MetaCyc_GHTE_2266_MONOMER | -

Genes: CA2559_RS10365, MetaCyc_GHTE_1146_MONOMER, MetaCyc_GHTE_2110_MONOMER, MetaCyc_GHTE_2560_MONOMER, MetaCyc_GHTE_2266_MONOMER